Various types of N-glycan biosynthesis - Cryptococcus deneoformans B-3501A
KEGG pathway cnb00513
Organism: Cryptococcus deneoformans B-3501A (Eukaryotes > Fungi > Basidiomycetes > Tremellomycetes)
The steps and any description are KEGG's general ones. This genome's genes are matched to them by orthology.
Class: Metabolism > Glycan biosynthesis and metabolism

[N-glycan biosynthesis, high-mannose type (module M00074, partly present)]
Step 1: (Glc)2 (GlcNAc)2 (Man)9 (Asn)1 => (Glc)1 (GlcNAc)2 (Man)9 (Asn)1. H2O + G00171 <=> D-Glucose + G00010 (R05980, EC 3.2.1.207). Catalysed by mannosyl-oligosaccharide alpha-1,3-glucosidase: CNBB0590.
Step 2: (Glc)1 (GlcNAc)2 (Man)9 (Asn)1 => (GlcNAc)2 (Man)9 (Asn)1. H2O + G00010 <=> D-Glucose + G00011 (R05981, EC 3.2.1.207). Catalysed by mannosyl-oligosaccharide alpha-1,3-glucosidase: CNBB0590.
Step 3: (GlcNAc)2 (Man)9 (Asn)1 => (GlcNAc)2 (Man)8 (Asn)1. H2O + G00011 <=> D-Mannose + G10694 (R06722, EC 3.2.1.209). Catalysed by endoplasmic reticulum Man9GlcNAc2 1,2-alpha-mannosidase: CNBE4550.
Step 4: (GlcNAc)2 (Man)8 (Asn)1 => (GlcNAc)2 (Man)5 (Asn)1. G10694 + 3 H2O <=> G00012 + 3 D-Mannose (R12479, EC 3.2.1.113). Catalysed by mannosyl-oligosaccharide alpha-1,2-mannosidase: CNBG1430.
Step 5: (GlcNAc)2 (Man)5 (Asn)1 => (GlcNAc)2 (Man)9 (Asn)1. GDP-D-mannose + G10694 <=> GDP + G01813 (R08599, EC 2.4.1.232). Catalysed by alpha 1,6-mannosyltransferase: CNBF3280, CNBA7030, CNBD2980.

[Further reactions]
* (Glc)3 (GlcNAc)2 (Man)9 (PP-Dol)1 + Protein asparagine => Dolichyl diphosphate + (Glc)3 (GlcNAc)2 (Man)9 (Asn)1. Protein asparagine + G00008 <=> Dolichyl diphosphate + G00009 (R05976, EC 2.4.99.18). Catalysed by dolichyl-diphosphooligosaccharide---protein glycosyltransferase: CNBH1740; dolichyl-diphosphooligosaccharide---protein glycosyltransferase subunit 1 (ribophorin I): CNBJ2010; dolichyl-diphosphooligosaccharide---protein glycosyltransferase subunit 2 (ribophorin II): CNBC2460; dolichyl-diphosphooligosaccharide---protein glycosyltransferase subunit DAD1/OST2: CNBA4360; dolichyl-diphosphooligosaccharide---protein glycosyltransferase subunit 3/6: CNBB0190; dolichyl-diphosphooligosaccharide---protein glycosyltransferase subunit DDOST/WBP1: CNBJ1730.
* UDP-N-acetyl-D-glucosamine + N-Acetyl-D-glucosaminyldiphosphodolichol <=> UDP + N,N'-Chitobiosyldiphosphodolichol (R05970, EC 2.4.1.141). Catalysed by beta-1,4-N-acetylglucosaminyltransferase: CNBB0300; beta-1,4-N-acetylglucosaminyltransferase: CNBB3880.
* GDP-D-mannose + N,N'-Chitobiosyldiphosphodolichol <=> GDP + G00003 (R05972, EC 2.4.1.142). Catalysed by beta-1,4-mannosyltransferase: CNBA6490.
* GDP-D-mannose + G00003 <=> GDP + G00004 (R05973, EC 2.4.1.132). Catalysed by alpha-1,3/alpha-1,6-mannosyltransferase: CNBD5610.
* G00005 + GDP-D-mannose <=> G10526 + GDP (R06127, EC 2.4.1.131). Catalysed by alpha-1,2-mannosyltransferase: CNBJ3290.
* G10526 + GDP-D-mannose <=> G00006 + GDP (R06128, EC 2.4.1.131). Catalysed by alpha-1,2-mannosyltransferase: CNBJ3290.
* GDP-D-mannose + G00004 <=> GDP + G00005 (R06238, EC 2.4.1.257). Catalysed by alpha-1,3/alpha-1,6-mannosyltransferase: CNBD5610.
* Dolichyl phosphate D-mannose + G00006 <=> Dolichyl phosphate + G10595 (R06258, EC 2.4.1.258). Catalysed by alpha-1,3-mannosyltransferase: CNBI2040.
* Dolichyl phosphate D-mannose + G10596 <=> Dolichyl phosphate + G10597 (R06260, EC 2.4.1.260). Catalysed by alpha-1,6-mannosyltransferase: CNBC3790.
* Dolichyl phosphate D-mannose + G10597 <=> Dolichyl phosphate + G00007 (R06261, EC 2.4.1.261). Catalysed by alpha-1,2-mannosyltransferase: CNBF3770.

[Interactions and regulation (reference wiring, genes placed by orthology)]
* Key: -> activation, -| inhibition, => induced expression, =| repressed expression, --- binding, -+- dissociation, ..> indirect effect, -/- lost interaction, ... state change.
* CNBE4550 [MAN1B] is linked to CNBG1430 [MAN1A_C] (relation type not given)

[Other genes on the map]
* CNBD6090: hypothetical protein [K05535; EC 2.4.1.-]
* CNBB5500: hypothetical protein [K05535; EC 2.4.1.-]
* CNBF1200: hypothetical protein [K12373; EC 3.2.1.52]

[Modules complete in this genome]
* N-glycosylation by oligosaccharyltransferase (M00072)
